Cardiolipin Biosynthesis CL(18:2(9Z,12Z)/20:3(11Z,14Z,17Z)/20:2(11Z,14Z)/18:0) (PW338112)

Organism: Mus musculus
Category: Metabolic
Propagated by homology from PW249887

Summary:
Cardiolipin (CL) is an important component of the inner mitochondrial membrane where it constitutes about 20% of the total lipid composition. It is essential for the optimal function of numerous enzymes that are involved in mitochondrial energy metabolism (Wikipedia). Cardiolipin biosynthesis occurs mainly in the mitochondria, but there also exists an alternative synthesis route for CDP-diacylglycerol that takes place in the endoplasmic reticulum. This second route may supplement this pathway. All membrane-localized enzymes are coloured dark green in the image. First, dihydroxyacetone phosphate (or glycerone phosphate) from glycolysis is used by the cytosolic enzyme glycerol-3-phosphate dehydrogenase [NAD(+)] to synthesize sn-glycerol 3-phosphate. Second, the mitochondrial outer membrane enzyme glycerol-3-phosphate acyltransferase esterifies an acyl-group to the sn-1 position of sn-glycerol 3-phosphate to form 1-acyl-sn-glycerol 3-phosphate (lysophosphatidic acid or LPA). Third, the enzyme 1-acyl-sn-glycerol-3-phosphate acyltransferase converts LPA into phosphatidic acid (PA or 1,2-diacyl-sn-glycerol 3-phosphate) by esterifying an acyl-group to the sn-2 position of the glycerol backbone. PA is then transferred to the inner mitochondrial membrane to continue cardiolipin synthesis. Fourth, magnesium-dependent phosphatidate cytidylyltransferase catalyzes the conversion of PA into CDP-diacylglycerol. Fifth, CDP-diacylglycerol--glycerol-3-phosphate 3-phosphatidyltransferase synthesizes phosphatidylglycerophosphate (PGP). Sixth, phosphatidylglycerophosphatase and protein-tyrosine phosphatase dephosphorylates PGP to form phosphatidylglycerol (PG). Last, cardiolipin synthase catalyzes the synthesis of cardiolipin by transferring a phosphatidyl group from a second CDP-diacylglycerol to PG. It requires a divalent metal cation cofactor.

Reactions among these elements:
1. Dihydroxyacetone phosphate + NADH => Glycerol 3-phosphate + NAD; enzyme: Glycerol-3-phosphate dehydrogenase [NAD(+)], cytoplasmic (Gpd1)
2. Linoleoyl-CoA + Glycerol 3-phosphate => Coenzyme A + LysoPA(18:2(9Z,12Z)/0:0); enzyme: Glycerol-3-phosphate acyltransferase (Gpam), glycerol-3-phosphate acyltransferase

Proteins:
Glycerol-3-phosphate dehydrogenase [NAD(+)], cytoplasmic (Gpd1, P13707); Glycerol-3-phosphate dehydrogenase [NAD(+)], cytoplasmic (Gpd1, Q5DTS5); 1-Acyl-sn-glycerol-3-phosphate acyltransferase epsilon (Agpat5, Q9D1E8); 1-acyl-sn-glycerol-3-phosphate acyltransferase epsilon (Agpat5, Q8CGN6); Phosphatidate cytidylyltransferase 2 (Cds2, Q99L43); Phosphatidate cytidylyltransferase 2 (Cds2, Q6NSU1); CDP-diacylglycerol--glycerol-3-phosphate 3-phosphatidyltransferase, mitochondrial (Pgs1, Q8BHF7); CDP-diacylglycerol--glycerol-3-phosphate 3-phosphatidyltransferase, mitochondrial (Pgs1, Q8R4R7); Phosphatidylglycerophosphatase and protein-tyrosine phosphatase 1 (Ptpmt1, Q66GT5); Phosphatidylglycerophosphatase and protein-tyrosine phosphatase 1 (Ptpmt1, Q9D622); Glycerol-3-phosphate acyltransferase; Cardiolipin synthase

Genes in the diagram:
Gpam, Crls1

Metabolites:
Coenzyme A; Cytidine monophosphate; Cytidine triphosphate; Dihydroxyacetone phosphate; Eicosatrienoyl-CoA; Glycerol 3-phosphate; Hydrogen Ion; Linoleoyl-CoA; LysoPA(18:2(9Z,12Z)/0:0); NAD; NADH; PG(16:0/16:0); Phosphate; Pyrophosphate; Water